Pyruvate metabolism in an organism or community that the file does not name
Subsystem of The Consensus Genome-Scale Metabolic Model of Yeast (hongzhonglu/digital_cell_course), a genome-scale metabolic model of an organism or community that the file does not name. It holds 50 reactions and 47 genes.

1. (S)-lactate:ferricytochrome-c 2-oxidoreductase (r_0004), EC 1.1.2.3
   (S)-lactate [cytoplasm] + 2 ferricytochrome c [mitochondrion] -> 2 ferrocytochrome c [mitochondrion] + pyruvate [cytoplasm]
   Genes: (COBRAProtein243 and COBRAProtein654) or (COBRAProtein496 and COBRAProtein654)

2. pyruvate carboxylase (r_0958), EC 6.4.1.1
   ATP + bicarbonate + pyruvate -> ADP + H+ + oxaloacetate + phosphate  (cytoplasm)
   Genes: COBRAProtein82 or COBRAProtein311

3. malate dehydrogenase, cytoplasmic (r_0714), EC 1.1.1.37
   (S)-malate + NAD <-> H+ + NADH + oxaloacetate  (cytoplasm)
   Genes: COBRAProtein780
   Evidence: PMID 11914276

4. phosphoenolpyruvate carboxykinase (r_0884), EC 4.1.1.49
   ATP + oxaloacetate -> ADP + carbon dioxide + phosphoenolpyruvate  (cytoplasm)
   Genes: COBRAProtein570

5. pyruvate kinase (r_0962), EC 2.7.1.40
   ADP + H+ + phosphoenolpyruvate -> ATP + pyruvate  (cytoplasm)
   Genes: COBRAProtein11 or COBRAProtein834
   Evidence: PMID 6185493

6. acetyl-CoA synthetase nuclear (r_0114), EC 6.2.1.1
   acetate + ATP + coenzyme A -> acetyl-CoA + AMP + diphosphate  (nucleus)
   Genes: COBRAProtein605
   Evidence: PMID 16857587

7. homocitrate synthase (r_0543), EC 2.3.3.14
   2-oxoglutarate + acetyl-CoA + H2O -> coenzyme A + H+ + homocitrate  (nucleus)
   Genes: COBRAProtein141 or COBRAProtein148

8. aldehyde dehydrogenase (acetylaldehyde, NAD) (r_0174), EC 1.2.1.5
   acetaldehyde + H2O + NAD -> acetate + 2 H+ + NADH  (mitochondrion)
   Genes: COBRAProtein837
   Evidence: PMID 15256563

9. acetyl-CoA synthetase (r_0113), EC 6.2.1.1
   acetate + ATP + coenzyme A -> acetyl-CoA + AMP + diphosphate  (mitochondrion)
   Genes: COBRAProtein13

10. 2-isopropylmalate synthase (r_0025), EC 2.3.3.13
   3-methyl-2-oxobutanoate + acetyl-CoA + H2O -> 2-isopropylmalate + coenzyme A + H+  (mitochondrion)
   Genes: COBRAProtein725
   Evidence: PMID 6090272

11. acetyl-CoA C-acetyltransferase (r_0104), EC 2.3.1.9
   2 acetyl-CoA <-> acetoacetyl-CoA + coenzyme A  (mitochondrion)
   Genes: COBRAProtein843

12. acetyl-Coa carboxylase (r_0108), EC 6.3.4.14, 6.4.1.2
   acetyl-CoA + ATP + bicarbonate -> ADP + H+ + malonyl-CoA + phosphate  (mitochondrion)
   Genes: COBRAProtein692
   Evidence: PMID 14761959

13. acetyl-CoA hydrolase (r_0111), EC 3.1.2.1
   acetyl-CoA + H2O -> acetate + coenzyme A + H+  (mitochondrion)
   Genes: COBRAProtein21

14. succinyl-CoA:acetate CoA transferase (r_4039), EC 3.1.2.1
   acetate + succinyl-CoA <-> acetyl-CoA + succinate  (mitochondrion)
   Genes: COBRAProtein21
   Evidence: PMID 19298859

15. homocitrate synthase (r_1838), EC 2.3.3.14
   2-oxoglutarate + acetyl-CoA + H2O -> coenzyme A + H+ + homocitrate  (mitochondrion)
   Genes: COBRAProtein141 or COBRAProtein148

16. aldehyde dehydrogenase (acetylaldehyde, NADP) (r_0175), EC 1.2.1.5
   acetaldehyde + H2O + NADP(+) -> acetate + 2 H+ + NADPH  (mitochondrion)
   Genes: COBRAProtein274 or COBRAProtein837
   Evidence: PMID 15256563

17. aldehyde dehydrogenase (indole-3-acetaldehyde, NAD) (r_0176), EC 1.2.1.5
   H2O + indol-3-ylacetaldehyde + NAD -> 2 H+ + indole-3-acetate + NADH  (mitochondrion)
   Genes: COBRAProtein837

18. aldehyde dehydrogenase (indole-3-acetaldehyde, NADP) (r_0178), EC 1.2.1.5
   H2O + indol-3-ylacetaldehyde + NADP(+) -> 2 H+ + indole-3-acetate + NADPH  (mitochondrion)
   Genes: COBRAProtein274 or COBRAProtein837
   Evidence: PMID 9675847

19. Aminobutyraldehyde dehydrogenase (r_0201), EC 1.2.1.5
   4-aminobutanal + H2O + NAD -> gamma-aminobutyrate + 2 H+ + NADH  (mitochondrion)
   Genes: COBRAProtein837

20. fumarase (r_0451), EC 4.2.1.2
   fumarate + H2O <-> (S)-malate  (mitochondrion)
   Genes: COBRAProtein875
   Evidence: PMID 9627400

21. malate dehydrogenase (r_0713), EC 1.1.1.37
   (S)-malate + NAD <-> H+ + NADH + oxaloacetate  (mitochondrion)
   Genes: COBRAProtein532
   Evidence: PMID 9175438

22. malic enzyme (NAD) (r_0718), EC 1.1.1.38
   (S)-malate + NAD -> carbon dioxide + NADH + pyruvate  (mitochondrion)
   Genes: COBRAProtein526
   Evidence: PMID 9603875, 15491864, 22851014

23. pyruvate dehydrogenase (r_0961), EC 1.2.4.1, 1.8.1.4, 2.3.1.12
   coenzyme A + NAD + pyruvate -> acetyl-CoA + carbon dioxide + NADH  (mitochondrion)
   Genes: COBRAProtein83 and COBRAProtein285 and COBRAProtein290 and COBRAProtein364 and COBRAProtein722
   Evidence: PMID 8433986

24. malic enzyme (NADP) (r_0719), EC 1.1.1.38
   (S)-malate + NADP(+) -> carbon dioxide + NADPH + pyruvate  (mitochondrion)
   Genes: COBRAProtein526
   Evidence: PMID 9603875, 15491864, 22851014

25. fumarase, cytoplasmic (r_0452), EC 4.2.1.2
   fumarate + H2O <-> (S)-malate  (cytoplasm)
   Genes: COBRAProtein875
   Evidence: PMID 11585823, 20231875

26. glycine cleavage system (r_0501), EC 1.4.4.2, 1.8.1.4, 2.1.2.10
   L-glycine + NAD + THF -> 5,10-methylenetetrahydrofolate + ammonium + carbon dioxide + NADH  (mitochondrion)
   Genes: COBRAProtein12 and COBRAProtein160 and COBRAProtein290 and COBRAProtein689

27. hydroxyacylglutathione hydrolase (r_0554), EC 3.1.2.6
   (R)-S-lactoylglutathione + H2O -> (R)-lactate + glutathione + H+  (mitochondrion)
   Genes: COBRAProtein788

28. (R)-lactate:ferricytochrome-c 2-oxidoreductase (r_0002), EC 1.1.2.4, 1.1.99.-
   (R)-lactate + 2 ferricytochrome c -> 2 ferrocytochrome c + pyruvate  (mitochondrion)
   Genes: (COBRAProtein147 and COBRAProtein243) or (COBRAProtein147 and COBRAProtein496)

29. L-lactaldehyde:NADP+ 1-oxidoreductase (r_0688), EC 1.1.1.-, 1.1.1.21, 1.1.1.265, 1.1.1.283
   H+ + methylglyoxal + NADPH -> (S)-lactaldehyde + NADP(+)  (cytoplasm)
   Genes: COBRAProtein416 or COBRAProtein784
   Evidence: PMID 12722185

30. aldehyde dehydrogenase (acetaldehyde, NADP) (r_0173), EC 1.2.1.4
   acetaldehyde + H2O + NADP(+) -> acetate + 2 H+ + NADPH  (cytoplasm)
   Genes: COBRAProtein849
   Evidence: PMID 15256563

31. acetyl-CoA synthetase (r_0112), EC 6.2.1.1
   acetate + ATP + coenzyme A -> acetyl-CoA + AMP + diphosphate  (cytoplasm)
   Genes: COBRAProtein13 or COBRAProtein605
   Evidence: PMID 8910545

32. 2-isopropylmalate synthase (r_0024), EC 2.3.3.13
   3-methyl-2-oxobutanoate + acetyl-CoA + H2O -> 2-isopropylmalate + coenzyme A + H+  (cytoplasm)
   Genes: COBRAProtein725 or COBRAProtein797
   Evidence: PMID 6090272

33. acetyl-CoA C-acetyltransferase (r_0103), EC 2.3.1.9
   2 acetyl-CoA <-> acetoacetyl-CoA + coenzyme A  (cytoplasm)
   Genes: COBRAProtein843

34. acetyl-CoA carboxylase, reaction (r_0109), EC 6.3.4.14
   acetyl-CoA + ATP + bicarbonate -> ADP + H+ + malonyl-CoA + phosphate  (cytoplasm)
   Genes: COBRAProtein142 and COBRAProtein752

35. malate synthase (r_0716), EC 2.3.3.9
   acetyl-CoA + glyoxylate + H2O -> (S)-malate + coenzyme A + H+  (cytoplasm)
   Genes: COBRAProtein456 or COBRAProtein727

36. aldehyde dehydrogenase (indole-3-acetaldehyde, NADP) (r_0177), EC 1.2.1.4
   H2O + indol-3-ylacetaldehyde + NADP(+) -> 2 H+ + indole-3-acetate + NADPH  (cytoplasm)
   Genes: COBRAProtein849

37. malate synthase (r_0717), EC 2.3.3.9
   acetyl-CoA + glyoxylate + H2O -> (S)-malate + coenzyme A + H+  (peroxisome)
   Genes: COBRAProtein727
   Evidence: PMID 11846793

38. malate dehydrogenase, peroxisomal (r_0715), EC 1.1.1.37
   (S)-malate + NAD <-> H+ + NADH + oxaloacetate  (peroxisome)
   Genes: COBRAProtein133
   Evidence: PMID 9175438

39. tetrahydrofolate aminomethyltransferase (r_1030), EC 1.4.4.2, 1.8.1.4, 2.1.2.10
   5,10-methenyl-THF + H2O -> 5-formyltetrahydrofolic acid + H+  (mitochondrion)
   Genes: COBRAProtein12 and COBRAProtein160 and COBRAProtein290 and COBRAProtein689

40. (R)-lactate:ferricytochrome-c 2-oxidoreductase (r_0001), EC 1.1.2.4, 1.1.99.-
   (R)-lactate [cytoplasm] + 2 ferricytochrome c [mitochondrion] -> 2 ferrocytochrome c [mitochondrion] + pyruvate [cytoplasm]
   Genes: (COBRAProtein146 and COBRAProtein243) or (COBRAProtein146 and COBRAProtein496) or (COBRAProtein243 and COBRAProtein252) or (COBRAProtein252 and COBRAProtein496)

41. glycine-cleavage complex (lipoamide) (r_0504), EC 1.4.4.2, 1.8.1.4, 2.1.2.10
   H+ + L-glycine + lipoamide -> carbon dioxide + S(8)-aminomethyldihydrolipoamide  (mitochondrion)
   Genes: COBRAProtein12 and COBRAProtein160 and COBRAProtein290 and COBRAProtein689

42. glycine-cleavage system (lipoamide) (r_0509), EC 1.4.4.2, 1.8.1.4, 2.1.2.10
   S(8)-aminomethyldihydrolipoamide + THF -> 5,10-methylenetetrahydrofolate + ammonium + dihydrolipoamide  (mitochondrion)
   Genes: COBRAProtein12 and COBRAProtein160 and COBRAProtein290 and COBRAProtein689

43. glycine-cleavage complex (lipoamide) (r_0505), EC 1.2.4.2, 1.4.4.2, 1.8.1.4, 2.1.2.10, 2.3.1.61
   dihydrolipoamide + NAD -> H+ + lipoamide + NADH  (mitochondrion)
   Genes: (COBRAProtein12 and COBRAProtein160 and COBRAProtein290 and COBRAProtein689) or (COBRAProtein176 and COBRAProtein290 and COBRAProtein446)

44. oxoglutarate dehydrogenase (lipoamide) (r_0832), EC 1.2.4.2, 1.8.1.4, 2.3.1.61
   2-oxoglutarate + H+ + lipoamide -> carbon dioxide + S(8)-succinyldihydrolipoamide  (mitochondrion)
   Genes: COBRAProtein176 and COBRAProtein290 and COBRAProtein446
   Evidence: PMID 10224250

45. oxoglutarate dehydrogenase (dihydrolipoamide S-succinyltransferase) (r_0831), EC 1.2.4.2, 1.8.1.4, 2.3.1.61
   coenzyme A + S(8)-succinyldihydrolipoamide -> dihydrolipoamide + succinyl-CoA  (mitochondrion)
   Genes: COBRAProtein176 and COBRAProtein290 and COBRAProtein446
   Evidence: PMID 2178788

46. glycine-cleavage complex (lipoylprotein) (r_0506), EC 1.4.4.2, 1.8.1.4, 2.1.2.10
   H+ + L-glycine + lipoylprotein -> carbon dioxide + S(8)-aminomethyldihydrolipoylprotein  (mitochondrion)
   Genes: COBRAProtein12 and COBRAProtein160 and COBRAProtein290 and COBRAProtein689

47. glycine-cleavage complex (lipoylprotein) (r_0507), EC 1.4.4.2, 1.8.1.4, 2.1.2.10
   S(8)-aminomethyldihydrolipoylprotein + THF -> 5,10-methylenetetrahydrofolate + ammonium + dihydrolipoylprotein  (mitochondrion)
   Genes: COBRAProtein12 and COBRAProtein160 and COBRAProtein290 and COBRAProtein689

48. glycine-cleavage complex (lipoylprotein) (r_0508), EC 1.4.4.2, 1.8.1.4, 2.1.2.10
   dihydrolipoylprotein + NAD -> H+ + lipoylprotein + NADH  (mitochondrion)
   Genes: COBRAProtein12 and COBRAProtein160 and COBRAProtein290 and COBRAProtein689

49. hydroxyacylglutathione hydrolase (r_0553), EC 3.1.2.6
   (R)-S-lactoylglutathione + H2O -> (R)-lactate + glutathione + H+  (cytoplasm)
   Genes: COBRAProtein191

50. lactoylglutathione lyase (r_0697), EC 4.4.1.5
   glutathione + methylglyoxal -> (R)-S-lactoylglutathione  (cytoplasm)
   Genes: COBRAProtein649

Genes: COBRAProtein146, COBRAProtein243, COBRAProtein496, COBRAProtein252, COBRAProtein147, COBRAProtein654, COBRAProtein725, COBRAProtein797, COBRAProtein843, COBRAProtein692, COBRAProtein142, COBRAProtein752, COBRAProtein21, COBRAProtein13, COBRAProtein605, COBRAProtein849, COBRAProtein837, COBRAProtein274, COBRAProtein875, COBRAProtein12, COBRAProtein160, COBRAProtein290, COBRAProtein689, COBRAProtein176, COBRAProtein446, COBRAProtein141, COBRAProtein148, COBRAProtein191, COBRAProtein788, COBRAProtein416, COBRAProtein784, COBRAProtein649, COBRAProtein532, COBRAProtein780, COBRAProtein133, COBRAProtein456, COBRAProtein727, COBRAProtein526, COBRAProtein570, COBRAProtein82, COBRAProtein311, COBRAProtein83, COBRAProtein285, COBRAProtein364, COBRAProtein722, COBRAProtein11, COBRAProtein834